filtered-Reactions.tbl (DriesClose/Validation-PaRMMoSaHN): Rubisco shunt
Organism: an organism or community that the file does not name
14 reactions and 6 genes.

- 2-Phospho-D-glycerate <-> H2O + Phosphoenolpyruvate in the cytosol. 2-phospho-D-glycerate hydro-lyase (phosphoenolpyruvate-forming) (EC 4.2.1.11), encoded by BPNJPA_06610 or BPNJPA_13120.
- H+ + ADP + Phosphoenolpyruvate -> Pyruvate + ATP in the cytosol. ATP:pyruvate 2-O-phosphotransferase (EC 2.7.1.40), encoded by BPNJPA_08920.
- H+ + Phosphoenolpyruvate + GDP -> Pyruvate + GTP in the cytosol. GTP:pyruvate 2-O-phosphotransferase (EC 2.7.1.40), encoded by BPNJPA_08920.
- H+ + Phosphoenolpyruvate + CDP -> Pyruvate + CTP in the cytosol. CTP:pyruvate 2-O-phosphotransferase (EC 2.7.1.40), encoded by BPNJPA_08920.
- H+ + UDP + Phosphoenolpyruvate -> Pyruvate + UTP in the cytosol. UTP:pyruvate 2-O-phosphotransferase (EC 2.7.1.40), encoded by BPNJPA_08920.
- H+ + Phosphoenolpyruvate + IDP -> Pyruvate + ITP in the cytosol. ITP:pyruvate 2-O-phosphotransferase (EC 2.7.1.40), encoded by BPNJPA_08920.
- H+ + Phosphoenolpyruvate + dADP -> Pyruvate + dATP in the cytosol. dATP:pyruvate 2-O-phosphotransferase (EC 2.7.1.40), encoded by BPNJPA_08920.
- H+ + Phosphoenolpyruvate + dGDP -> Pyruvate + dGTP in the cytosol. dGTP:pyruvate 2-O-phosphotransferase (EC 2.7.1.40), encoded by BPNJPA_08920.
- H+ + Phosphoenolpyruvate + NDP -> Pyruvate + NTP in the cytosol. NTP:pyruvate O2-phosphotransferase (EC 2.7.1.40), encoded by BPNJPA_08920.
- 2-Phospho-D-glycerate <-> 3-Phosphoglycerate in the cytosol. 2-Phospho-D-glycerate 2,3-phosphomutase (EC 5.4.2.12), encoded by BPNJPA_06155.
- D-Ribulose5-phosphate <-> D-Xylulose5-phosphate in the cytosol. D-Ribulose-5-phosphate 3-epimerase (EC 5.1.3.1), encoded by BPNJPA_04385.
- Glyceraldehyde3-phosphate + Sedoheptulose7-phosphate <-> D-fructose-6-phosphate + D-Erythrose4-phosphate in the cytosol. sedoheptulose-7-phosphate:D-glyceraldehyde-3-phosphate glyceronetransferase (EC 2.2.1.2), encoded by BPNJPA_02885.
- 3-Phospho-D-erythronate <-> H2O + Phosphoenol-4-deoxy-3-tetrulosonate in the cytosol. 3-Phospho-D-erythronate hydro-lyase (EC 4.2.1.11), encoded by BPNJPA_06610 or BPNJPA_13120.
- L-ribulose-5-phosphate <-> L-Xylulose 5-phosphate in the cytosol. Ribulose Phosphate 3 Epimerase (EC 5.1.3.1), encoded by BPNJPA_04385.